Fatty acid metabolism - Labilibaculum antarcticum
KEGG pathway mbas01212
Organism: Labilibaculum antarcticum (Prokaryotes > Bacteria > Bacteroidota > Labilibaculum)
The steps and any description are KEGG's general ones. This genome's genes are matched to them by orthology.
Class: Pathway map

[Fatty acid biosynthesis, elongation (module M00083, complete in this genome)]
1) Acetyl-[acyl-carrier protein] + Malonyl-[acyl-carrier protein] => Acetoacetyl-[acp]. Acetyl-[acyl-carrier protein] + Malonyl-[acyl-carrier protein] <=> Acetoacetyl-[acp] + CO2 + Acyl-carrier protein (R04355, EC 2.3.1.179, 2.3.1.41). Catalysed by 3-oxoacyl-[acyl-carrier-protein] synthase I: ALGA_4144, ALGA_4168; 3-oxoacyl-[acyl-carrier-protein] synthase II: ALGA_2243, ALGA_4210.
2) Acetoacetyl-[acp] => (3R)-3-Hydroxybutanoyl-[acyl-carrier protein]. (3R)-3-Hydroxybutanoyl-[acyl-carrier protein] + NADP+ <=> Acetoacetyl-[acp] + NADPH + H+ (R04533, EC 1.1.1.100). Catalysed by 3-oxoacyl-[acyl-carrier protein] reductase: ALGA_1202, ALGA_3397, ALGA_3751, ALGA_4143.
3) (3R)-3-Hydroxybutanoyl-[acyl-carrier protein] => But-2-enoyl-[acyl-carrier protein]. (3R)-3-Hydroxybutanoyl-[acyl-carrier protein] <=> But-2-enoyl-[acyl-carrier protein] + H2O (R04428, EC 4.2.1.59). Catalysed by 3-hydroxyacyl-[acyl-carrier-protein] dehydratase: ALGA_4160; UDP-3-O-[3-hydroxymyristoyl] N-acetylglucosamine deacetylase / 3-hydroxyacyl-[acyl-carrier-protein] dehydratase: ALGA_2038.
4) But-2-enoyl-[acyl-carrier protein] => Butyryl-[acp]. Butyryl-[acp] + NAD+ <=> But-2-enoyl-[acyl-carrier protein] + NADH + H+ (R04429, EC 1.3.1.9). Catalysed by enoyl-[acyl-carrier protein] reductase I: ALGA_0636; enoyl-[acyl-carrier protein] reductase II: ALGA_0851. Alternatively: Butyryl-[acp] + NADP+ <=> But-2-enoyl-[acyl-carrier protein] + NADPH + H+ (R04430, EC 1.3.1.10). Catalysed by enoyl-[acyl-carrier protein] reductase I: ALGA_0636.
5) Butyryl-[acp] + Malonyl-[acyl-carrier protein] => 3-Oxohexanoyl-[acp]. Butyryl-[acp] + Malonyl-[acyl-carrier protein] <=> 3-Oxohexanoyl-[acp] + CO2 + Acyl-carrier protein (R04952, EC 2.3.1.179, 2.3.1.41). Catalysed by 3-oxoacyl-[acyl-carrier-protein] synthase I: ALGA_4144, ALGA_4168; 3-oxoacyl-[acyl-carrier-protein] synthase II: ALGA_2243, ALGA_4210.
6) 3-Oxohexanoyl-[acp] => (3R)-3-Hydroxyhexanoyl-[acyl-carrier protein]. (3R)-3-Hydroxyhexanoyl-[acyl-carrier protein] + NADP+ <=> 3-Oxohexanoyl-[acp] + NADPH + H+ (R04953, EC 1.1.1.100). Catalysed by 3-oxoacyl-[acyl-carrier protein] reductase: ALGA_1202, ALGA_3397, ALGA_3751, ALGA_4143.
7) (3R)-3-Hydroxyhexanoyl-[acyl-carrier protein] => trans-Hex-2-enoyl-[acp]. (3R)-3-Hydroxyhexanoyl-[acyl-carrier protein] <=> trans-Hex-2-enoyl-[acp] + H2O (R04954, EC 4.2.1.59). Catalysed by 3-hydroxyacyl-[acyl-carrier-protein] dehydratase: ALGA_4160; UDP-3-O-[3-hydroxymyristoyl] N-acetylglucosamine deacetylase / 3-hydroxyacyl-[acyl-carrier-protein] dehydratase: ALGA_2038.
8) trans-Hex-2-enoyl-[acp] => Hexanoyl-[acp]. Hexanoyl-[acp] + NAD+ <=> trans-Hex-2-enoyl-[acp] + NADH + H+ (R04955, EC 1.3.1.9). Catalysed by enoyl-[acyl-carrier protein] reductase I: ALGA_0636; enoyl-[acyl-carrier protein] reductase II: ALGA_0851. Alternatively: Hexanoyl-[acp] + NADP+ <=> trans-Hex-2-enoyl-[acp] + NADPH + H+ (R04956, EC 1.3.1.10). Catalysed by enoyl-[acyl-carrier protein] reductase I: ALGA_0636.
9) Hexanoyl-[acp] + Malonyl-[acyl-carrier protein] => 3-Oxooctanoyl-[acp]. Hexanoyl-[acp] + Malonyl-[acyl-carrier protein] <=> 3-Oxooctanoyl-[acp] + CO2 + Acyl-carrier protein (R04957, EC 2.3.1.179, 2.3.1.41). Catalysed by 3-oxoacyl-[acyl-carrier-protein] synthase I: ALGA_4144, ALGA_4168; 3-oxoacyl-[acyl-carrier-protein] synthase II: ALGA_2243, ALGA_4210.
10) 3-Oxooctanoyl-[acp] => (3R)-3-Hydroxyoctanoyl-[acyl-carrier protein]. (3R)-3-Hydroxyoctanoyl-[acyl-carrier protein] + NADP+ <=> 3-Oxooctanoyl-[acp] + NADPH + H+ (R04536, EC 1.1.1.100). Catalysed by 3-oxoacyl-[acyl-carrier protein] reductase: ALGA_1202, ALGA_3397, ALGA_3751, ALGA_4143.
11) (3R)-3-Hydroxyoctanoyl-[acyl-carrier protein] => trans-Oct-2-enoyl-[acp]. (3R)-3-Hydroxyoctanoyl-[acyl-carrier protein] <=> trans-Oct-2-enoyl-[acp] + H2O (R04537, EC 4.2.1.59). Catalysed by 3-hydroxyacyl-[acyl-carrier-protein] dehydratase: ALGA_4160; UDP-3-O-[3-hydroxymyristoyl] N-acetylglucosamine deacetylase / 3-hydroxyacyl-[acyl-carrier-protein] dehydratase: ALGA_2038.
12) trans-Oct-2-enoyl-[acp] => Octanoyl-[acp]. Octanoyl-[acp] + NAD+ <=> trans-Oct-2-enoyl-[acp] + NADH + H+ (R04958, EC 1.3.1.9). Catalysed by enoyl-[acyl-carrier protein] reductase I: ALGA_0636; enoyl-[acyl-carrier protein] reductase II: ALGA_0851. Alternatively: Octanoyl-[acp] + NADP+ <=> trans-Oct-2-enoyl-[acp] + NADPH + H+ (R04959, EC 1.3.1.10). Catalysed by enoyl-[acyl-carrier protein] reductase I: ALGA_0636.
13) Octanoyl-[acp] + Malonyl-[acyl-carrier protein] => 3-Oxodecanoyl-[acp]. Octanoyl-[acp] + Malonyl-[acyl-carrier protein] <=> 3-Oxodecanoyl-[acp] + CO2 + Acyl-carrier protein (R04960, EC 2.3.1.179, 2.3.1.41). Catalysed by 3-oxoacyl-[acyl-carrier-protein] synthase I: ALGA_4144, ALGA_4168; 3-oxoacyl-[acyl-carrier-protein] synthase II: ALGA_2243, ALGA_4210.
14) 3-Oxodecanoyl-[acp] => (3R)-3-Hydroxydecanoyl-[acyl-carrier protein]. (3R)-3-Hydroxydecanoyl-[acyl-carrier protein] + NADP+ <=> 3-Oxodecanoyl-[acp] + NADPH (R04534, EC 1.1.1.100). Catalysed by 3-oxoacyl-[acyl-carrier protein] reductase: ALGA_1202, ALGA_3397, ALGA_3751, ALGA_4143.
15) (3R)-3-Hydroxydecanoyl-[acyl-carrier protein] => trans-Dec-2-enoyl-[acp]. (3R)-3-Hydroxydecanoyl-[acyl-carrier protein] <=> trans-Dec-2-enoyl-[acp] + H2O (R04535, EC 4.2.1.59). Catalysed by 3-hydroxyacyl-[acyl-carrier-protein] dehydratase: ALGA_4160; UDP-3-O-[3-hydroxymyristoyl] N-acetylglucosamine deacetylase / 3-hydroxyacyl-[acyl-carrier-protein] dehydratase: ALGA_2038.
16) trans-Dec-2-enoyl-[acp] => Decanoyl-[acp]. Decanoyl-[acp] + NAD+ <=> trans-Dec-2-enoyl-[acp] + NADH + H+ (R04961, EC 1.3.1.9). Catalysed by enoyl-[acyl-carrier protein] reductase I: ALGA_0636; enoyl-[acyl-carrier protein] reductase II: ALGA_0851. Alternatively: Decanoyl-[acp] + NADP+ <=> trans-Dec-2-enoyl-[acp] + NADPH + H+ (R04962, EC 1.3.1.10). Catalysed by enoyl-[acyl-carrier protein] reductase I: ALGA_0636.
17) Decanoyl-[acp] + Malonyl-[acyl-carrier protein] => 3-Oxododecanoyl-[acp]. Decanoyl-[acp] + Malonyl-[acyl-carrier protein] <=> 3-Oxododecanoyl-[acp] + CO2 + Acyl-carrier protein (R04963, EC 2.3.1.179, 2.3.1.41). Catalysed by 3-oxoacyl-[acyl-carrier-protein] synthase I: ALGA_4144, ALGA_4168; 3-oxoacyl-[acyl-carrier-protein] synthase II: ALGA_2243, ALGA_4210.
18) 3-Oxododecanoyl-[acp] => (3R)-3-Hydroxydodecanoyl-[acyl-carrier protein]. (3R)-3-Hydroxydodecanoyl-[acyl-carrier protein] + NADP+ <=> 3-Oxododecanoyl-[acp] + NADPH + H+ (R04964, EC 1.1.1.100). Catalysed by 3-oxoacyl-[acyl-carrier protein] reductase: ALGA_1202, ALGA_3397, ALGA_3751, ALGA_4143.
19) (3R)-3-Hydroxydodecanoyl-[acyl-carrier protein] => trans-Dodec-2-enoyl-[acp]. (3R)-3-Hydroxydodecanoyl-[acyl-carrier protein] <=> trans-Dodec-2-enoyl-[acp] + H2O (R04965, EC 4.2.1.59). Catalysed by 3-hydroxyacyl-[acyl-carrier-protein] dehydratase: ALGA_4160; UDP-3-O-[3-hydroxymyristoyl] N-acetylglucosamine deacetylase / 3-hydroxyacyl-[acyl-carrier-protein] dehydratase: ALGA_2038.
20) trans-Dodec-2-enoyl-[acp] => Dodecanoyl-[acyl-carrier protein]. Dodecanoyl-[acyl-carrier protein] + NAD+ <=> trans-Dodec-2-enoyl-[acp] + NADH + H+ (R04724, EC 1.3.1.9). Catalysed by enoyl-[acyl-carrier protein] reductase I: ALGA_0636; enoyl-[acyl-carrier protein] reductase II: ALGA_0851. Alternatively: Dodecanoyl-[acyl-carrier protein] + NADP+ <=> trans-Dodec-2-enoyl-[acp] + NADPH + H+ (R04725, EC 1.3.1.10). Catalysed by enoyl-[acyl-carrier protein] reductase I: ALGA_0636.
21) Dodecanoyl-[acyl-carrier protein] + Malonyl-[acyl-carrier protein] => 3-Oxotetradecanoyl-[acp]. Dodecanoyl-[acyl-carrier protein] + Malonyl-[acyl-carrier protein] <=> 3-Oxotetradecanoyl-[acp] + CO2 + Acyl-carrier protein (R04726, EC 2.3.1.179, 2.3.1.41). Catalysed by 3-oxoacyl-[acyl-carrier-protein] synthase I: ALGA_4144, ALGA_4168; 3-oxoacyl-[acyl-carrier-protein] synthase II: ALGA_2243, ALGA_4210.
22) 3-Oxotetradecanoyl-[acp] => (3R)-3-Hydroxytetradecanoyl-[acyl-carrier protein]. (3R)-3-Hydroxytetradecanoyl-[acyl-carrier protein] + NADP+ <=> 3-Oxotetradecanoyl-[acp] + NADPH + H+ (R04566, EC 1.1.1.100). Catalysed by 3-oxoacyl-[acyl-carrier protein] reductase: ALGA_1202, ALGA_3397, ALGA_3751, ALGA_4143.
23) (3R)-3-Hydroxytetradecanoyl-[acyl-carrier protein] => trans-Tetradec-2-enoyl-[acp]. (3R)-3-Hydroxytetradecanoyl-[acyl-carrier protein] <=> trans-Tetradec-2-enoyl-[acp] + H2O (R04568, EC 4.2.1.59). Catalysed by 3-hydroxyacyl-[acyl-carrier-protein] dehydratase: ALGA_4160; UDP-3-O-[3-hydroxymyristoyl] N-acetylglucosamine deacetylase / 3-hydroxyacyl-[acyl-carrier-protein] dehydratase: ALGA_2038.
24) trans-Tetradec-2-enoyl-[acp] => Tetradecanoyl-[acp]. Tetradecanoyl-[acp] + NAD+ <=> trans-Tetradec-2-enoyl-[acp] + NADH + H+ (R04966, EC 1.3.1.9). Catalysed by enoyl-[acyl-carrier protein] reductase I: ALGA_0636; enoyl-[acyl-carrier protein] reductase II: ALGA_0851. Alternatively: Tetradecanoyl-[acp] + NADP+ <=> trans-Tetradec-2-enoyl-[acp] + NADPH + H+ (R04967, EC 1.3.1.10). Catalysed by enoyl-[acyl-carrier protein] reductase I: ALGA_0636.
25) Tetradecanoyl-[acp] + Malonyl-[acyl-carrier protein] => 3-Oxohexadecanoyl-[acp]. Tetradecanoyl-[acp] + Malonyl-[acyl-carrier protein] <=> 3-Oxohexadecanoyl-[acp] + CO2 + Acyl-carrier protein (R04968, EC 2.3.1.179, 2.3.1.41). Catalysed by 3-oxoacyl-[acyl-carrier-protein] synthase I: ALGA_4144, ALGA_4168; 3-oxoacyl-[acyl-carrier-protein] synthase II: ALGA_2243, ALGA_4210.
26) 3-Oxohexadecanoyl-[acp] => (3R)-3-Hydroxypalmitoyl-[acyl-carrier protein]. (3R)-3-Hydroxypalmitoyl-[acyl-carrier protein] + NADP+ <=> 3-Oxohexadecanoyl-[acp] + NADPH + H+ (R04543, EC 1.1.1.100). Catalysed by 3-oxoacyl-[acyl-carrier protein] reductase: ALGA_1202, ALGA_3397, ALGA_3751, ALGA_4143.
27) (3R)-3-Hydroxypalmitoyl-[acyl-carrier protein] => trans-Hexadec-2-enoyl-[acp]. (3R)-3-Hydroxypalmitoyl-[acyl-carrier protein] <=> trans-Hexadec-2-enoyl-[acp] + H2O (R04544, EC 4.2.1.59). Catalysed by 3-hydroxyacyl-[acyl-carrier-protein] dehydratase: ALGA_4160; UDP-3-O-[3-hydroxymyristoyl] N-acetylglucosamine deacetylase / 3-hydroxyacyl-[acyl-carrier-protein] dehydratase: ALGA_2038.
28) trans-Hexadec-2-enoyl-[acp] => Hexadecanoyl-[acp]. Hexadecanoyl-[acp] + NAD+ <=> trans-Hexadec-2-enoyl-[acp] + NADH + H+ (R04969, EC 1.3.1.9). Catalysed by enoyl-[acyl-carrier protein] reductase I: ALGA_0636; enoyl-[acyl-carrier protein] reductase II: ALGA_0851. Alternatively: Hexadecanoyl-[acp] + NADP+ <=> trans-Hexadec-2-enoyl-[acp] + NADPH + H+ (R04970, EC 1.3.1.10). Catalysed by enoyl-[acyl-carrier protein] reductase I: ALGA_0636.

[Fatty acid biosynthesis, initiation (module M00082, partly present)]
1) Acetyl-CoA => Malonyl-CoA. ATP + Acetyl-CoA + HCO3- <=> ADP + Orthophosphate + Malonyl-CoA (R00742, EC 6.4.1.2). Catalysed by acetyl-CoA carboxylase, biotin carboxylase subunit: ALGA_0619.
2) Malonyl-CoA => Malonyl-[acyl-carrier protein]. Malonyl-CoA + Acyl-carrier protein <=> CoA + Malonyl-[acyl-carrier protein] (R01626, EC 2.3.1.39). Catalysed by [acyl-carrier-protein] S-malonyltransferase: ALGA_1069.
3) From the substrate of step 1: Acetyl-CoA => Acetyl-[acyl-carrier protein]. Reaction R01624. No gene is listed for this step.
4) Acetyl-[acyl-carrier protein] + Malonyl-[acyl-carrier protein] => Acetoacetyl-[acp]. Reaction R04355 (ALGA_4144, ALGA_4168, ALGA_2243, ALGA_4210), as in step 1 of module M00083.
- Alternative to steps 3-4: Acetyl-CoA + Malonyl-[acyl-carrier protein] => Acetoacetyl-[acp]. Acetyl-CoA + Malonyl-[acyl-carrier protein] <=> Acetoacetyl-[acp] + CoA + CO2 (R10707, EC 2.3.1.180). Catalysed by 3-oxoacyl-[acyl-carrier-protein] synthase III: ALGA_1753, ALGA_2452, ALGA_4334.

[Further reactions]
- (S)-3-Hydroxyhexadecanoyl-CoA <=> 3-Oxopalmitoyl-CoA. (S)-3-Hydroxyhexadecanoyl-CoA + NAD+ <=> 3-Oxopalmitoyl-CoA + NADH + H+ (R04737, EC 1.1.1.35). Catalysed by 3-hydroxyacyl-CoA dehydrogenase: ALGA_0885.
- 3-Oxopalmitoyl-CoA <=> Tetradecanoyl-CoA + Acetyl-CoA. Tetradecanoyl-CoA + Acetyl-CoA <=> CoA + 3-Oxopalmitoyl-CoA (R03991, EC 2.3.1.16). Catalysed by acetyl-CoA acyltransferase: ALGA_0886.
- (S)-3-Hydroxytetradecanoyl-CoA <=> 3-Oxotetradecanoyl-CoA. (S)-3-Hydroxytetradecanoyl-CoA + NAD+ <=> 3-Oxotetradecanoyl-CoA + NADH (R04739, EC 1.1.1.35). Catalysed by 3-hydroxyacyl-CoA dehydrogenase: ALGA_0885.
- 3-Oxotetradecanoyl-CoA <=> Lauroyl-CoA + Acetyl-CoA. Lauroyl-CoA + Acetyl-CoA <=> CoA + 3-Oxotetradecanoyl-CoA (R03858, EC 2.3.1.16). Catalysed by acetyl-CoA acyltransferase: ALGA_0886.
- (S)-3-Hydroxydodecanoyl-CoA <=> 3-Oxododecanoyl-CoA. (S)-3-Hydroxydodecanoyl-CoA + NAD+ <=> 3-Oxododecanoyl-CoA + NADH + H+ (R04741, EC 1.1.1.35). Catalysed by 3-hydroxyacyl-CoA dehydrogenase: ALGA_0885.
- 3-Oxododecanoyl-CoA <=> Decanoyl-CoA + Acetyl-CoA. Decanoyl-CoA + Acetyl-CoA <=> CoA + 3-Oxododecanoyl-CoA (R04742, EC 2.3.1.16). Catalysed by acetyl-CoA acyltransferase: ALGA_0886.
- (S)-Hydroxydecanoyl-CoA <=> 3-Oxodecanoyl-CoA. (S)-Hydroxydecanoyl-CoA + NAD+ <=> 3-Oxodecanoyl-CoA + NADH + H+ (R04743, EC 1.1.1.35). Catalysed by 3-hydroxyacyl-CoA dehydrogenase: ALGA_0885.
- 3-Oxodecanoyl-CoA <=> Octanoyl-CoA + Acetyl-CoA. Octanoyl-CoA + Acetyl-CoA <=> CoA + 3-Oxodecanoyl-CoA (R03778, EC 2.3.1.16). Catalysed by acetyl-CoA acyltransferase: ALGA_0886.
- (S)-3-Hydroxyoctanoyl-CoA <=> 3-Oxooctanoyl-CoA. (S)-3-Hydroxyoctanoyl-CoA + NAD+ <=> 3-Oxooctanoyl-CoA + NADH + H+ (R04745, EC 1.1.1.35). Catalysed by 3-hydroxyacyl-CoA dehydrogenase: ALGA_0885.
- 3-Oxooctanoyl-CoA <=> Hexanoyl-CoA + Acetyl-CoA. Hexanoyl-CoA + Acetyl-CoA <=> CoA + 3-Oxooctanoyl-CoA (R04747, EC 2.3.1.16). Catalysed by acetyl-CoA acyltransferase: ALGA_0886.
- Hexanoyl-CoA => trans-Hex-2-enoyl-CoA. Hexanoyl-CoA + FAD <=> trans-Hex-2-enoyl-CoA + FADH2 (R04751, EC 1.3.8.1). Catalysed by butyryl-CoA dehydrogenase: ALGA_2264.
- (S)-Hydroxyhexanoyl-CoA <=> 3-Oxohexanoyl-CoA. (S)-Hydroxyhexanoyl-CoA + NAD+ <=> 3-Oxohexanoyl-CoA + NADH + H+ (R04748, EC 1.1.1.35). Catalysed by 3-hydroxyacyl-CoA dehydrogenase: ALGA_0885.
- 3-Oxohexanoyl-CoA <=> Butanoyl-CoA + Acetyl-CoA. Acetyl-CoA + Butanoyl-CoA <=> CoA + 3-Oxohexanoyl-CoA (R01177, EC 2.3.1.16, 2.3.1.9). Catalysed by acetyl-CoA C-acetyltransferase: ALGA_2263, ALGA_3855; acetyl-CoA acyltransferase: ALGA_0886.
- Butanoyl-CoA <=> Crotonoyl-CoA. Butanoyl-CoA + FAD <=> FADH2 + Crotonoyl-CoA (R01175, EC 1.3.8.1). Catalysed by butyryl-CoA dehydrogenase: ALGA_2264.
- (S)-3-Hydroxybutanoyl-CoA <=> Acetoacetyl-CoA. (S)-3-Hydroxybutanoyl-CoA + NAD+ <=> Acetoacetyl-CoA + NADH + H+ (R01975, EC 1.1.1.35). Catalysed by 3-hydroxyacyl-CoA dehydrogenase: ALGA_0885.
- Acetoacetyl-CoA <=> Acetyl-CoA. 2 Acetyl-CoA <=> CoA + Acetoacetyl-CoA (R00238, EC 2.3.1.16, 2.3.1.9). Catalysed by acetyl-CoA C-acetyltransferase: ALGA_2263, ALGA_3855; acetyl-CoA acyltransferase: ALGA_0886.
- Hexadecanoic acid => Palmitoyl-CoA. ATP + Hexadecanoic acid + CoA <=> AMP + Palmitoyl-CoA + Diphosphate (R01280, EC 6.2.1.3). Catalysed by long-chain-fatty-acid---CoA ligase: ALGA_0333, ALGA_0884, ALGA_1837, ALGA_2717, ALGA_3497.
- Hexadecanoyl-[acp] => 3-Oxostearoyl-[acp]. Hexadecanoyl-[acp] + Malonyl-[acyl-carrier protein] <=> 3-Oxostearoyl-[acp] + Acyl-carrier protein + CO2 (R07762, EC 2.3.1.179, 2.3.1.41). Catalysed by 3-oxoacyl-[acyl-carrier-protein] synthase I: ALGA_4144, ALGA_4168; 3-oxoacyl-[acyl-carrier-protein] synthase II: ALGA_2243, ALGA_4210.
- 3-Oxostearoyl-[acp] => (3R)-3-Hydroxyoctadecanoyl-[acyl-carrier protein]. 3-Oxostearoyl-[acp] + NADPH + H+ <=> (3R)-3-Hydroxyoctadecanoyl-[acyl-carrier protein] + NADP+ (R07763, EC 1.1.1.100). Catalysed by 3-oxoacyl-[acyl-carrier protein] reductase: ALGA_1202, ALGA_3397, ALGA_3751, ALGA_4143.
- (3R)-3-Hydroxyoctadecanoyl-[acyl-carrier protein] => (2E)-Octadecenoyl-[acp]. (3R)-3-Hydroxyoctadecanoyl-[acyl-carrier protein] <=> (2E)-Octadecenoyl-[acp] + H2O (R07764, EC 2.3.1.-, 4.2.1.-). Catalysed by 3-hydroxyacyl-[acyl-carrier-protein] dehydratase: ALGA_4160.
- (2E)-Octadecenoyl-[acp] => Octadecanoyl-[acyl-carrier protein]. (2E)-Octadecenoyl-[acp] + NADH + H+ <=> Octadecanoyl-[acyl-carrier protein] + NAD+ (R07765, EC 1.3.1.9). Catalysed by enoyl-[acyl-carrier protein] reductase I: ALGA_0636; enoyl-[acyl-carrier protein] reductase II: ALGA_0851.

[Modules complete in this genome]
- beta-Oxidation, acyl-CoA synthesis (M00086)
- Fatty acid biosynthesis, elongation (M00083)
